Glycolysis / Gluconeogenesis in Amphibacillus xylanus (strain ATCC 51415 / DSM 6626 / JCM 7361 / LMG 17667 / NBRC 15112 / Ep01)
Subsystem of Path2Models BMID000000142278, a genome-scale metabolic model of Amphibacillus xylanus (strain ATCC 51415 / DSM 6626 / JCM 7361 / LMG 17667 / NBRC 15112 / Ep01). It holds 40 reactions and 37 genes.
The model assigns no subsystems; reactions are grouped by the KEGG pathway of their KEGG reaction, so a group may be only a fragment of its pathway. Arrows are two-way because the pipeline did not curate directions.

1. D-fructose-1,6-bisphosphate D-glyceraldehyde-3-phosphate-lyase (glycerone-phosphate-forming) (MNXR2184_i), EC 4.1.2.13
   D-fructofuranose 1,6-bisphosphate(4-) ⇌ D-glyceraldehyde 3-phosphate + glycerone phosphate  (intracellular)
   Genes: AXY_20650
   KEGG R01068, R01070

2. D-glyceraldehyde-3-phosphate:NAD+ oxidoreductase (phosphorylating) (MNXR2549_i), EC 1.2.1.12, 1.2.1.13, 1.2.1.59
   H(+) + NADH(2-) + 3-phosphonato-D-glyceroyl phosphate(4-) ⇌ D-glyceraldehyde 3-phosphate + NAD(+) + phosphate  (intracellular)
   Genes: AXY_18380
   KEGG R01061

3. D-glyceraldehyde-3-phosphate aldose-ketose-isomerase (MNXR5115_i), EC 5.3.1.1
   glycerone phosphate ⇌ D-glyceraldehyde 3-phosphate  (intracellular)
   Genes: AXY_18360
   KEGG R01015

4. D-glyceraldehyde-3-phosphate:NADP+ oxidoreductase (phosphorylating) (MNXR2550_i), EC 1.2.1.13, 1.2.1.59
   H(+) + 3-phosphonato-D-glyceroyl phosphate(4-) + NADPH ⇌ NADP(+) + D-glyceraldehyde 3-phosphate + phosphate  (intracellular)
   Genes: AXY_18380
   KEGG R01063

5. Ethanol:NADP+ oxidoreductase (MNXR649_i), EC 1.1.1.1, 1.1.1.184, 1.1.1.191, 1.1.1.2, 1.1.1.21, 1.1.1.215, 1.1.1.263, 1.1.1.265, 1.1.1.283, 1.1.1.71, 1.1.1.72, 1.1.1.79, 1.1.1.91
   H(+) + NADPH + acetaldehyde ⇌ ethanol + NADP(+)  (intracellular)
   Genes: AXY_03010 or AXY_05920 or AXY_14160
   KEGG R00746

6. ethanol:NAD+ oxidoreductase (MNXR648_i), EC 1.1.1.1, 1.1.1.6, 1.1.1.71, 1.1.1.78
   H(+) + NADH(2-) + acetaldehyde ⇌ ethanol + NAD(+)  (intracellular)
   Genes: AXY_03010 or AXY_05920 or AXY_14160
   KEGG R00754

7. ethanol:cytochrome c oxidoreductase (MNXR59803_i), EC 1.1.2.8
   2 H(+) + 2 ferrocytochrome c + acetaldehyde ⇌ 2 ferricytochrome c + ethanol  (intracellular)
   Genes: AXY_03010 or AXY_05920 or AXY_14160
   KEGG R05198

8. ethanol:cytochrome c oxidoreductase (MNXR61040_i), EC 1.1.2.7
   2 H(+) + 2 a reduced cytochrome cL + acetaldehyde ⇌ ethanol + 2 Cytochrome cL  (intracellular)
   Genes: AXY_03010 or AXY_05920 or AXY_14160
   KEGG R09127

9. enzyme N6-(dihydrolipoyl)lysine:NAD+ oxidoreductase (MNXR60456_i), EC 1.8.1.4
   H(+) + NADH(2-) + Enzyme N6-(lipoyl)lysine ⇌ dihydrolipoylprotein + NAD(+)  (intracellular)
   Genes: AXY_11860 or AXY_16170 or AXY_11870 or AXY_11880 or AXY_11890 or AXY_16180 or AXY_16190 or AXY_16200
   KEGG R07618

10. acetyl-CoA:enzyme N6-(dihydrolipoyl)lysine S-acetyltransferase (MNXR15075_i), EC 2.3.1.12
   dihydrolipoylprotein + acetyl-CoA(4-) ⇌ CoA + [Dihydrolipoyllysine-residue acetyltransferase] S-acetyldihydrolipoyllysine  (intracellular)
   Genes: AXY_16180 or AXY_11860 or AXY_16170 or AXY_16190 or AXY_16200
   KEGG R02569

11. R03270 (MNXR59470_i), EC 1.2.4.1
   H(+) + [Dihydrolipoyllysine-residue acetyltransferase] S-acetyldihydrolipoyllysine + Thiamine diphosphate ⇌ 2-Hydroxyethyl-ThPP + Enzyme N6-(lipoyl)lysine  (intracellular)
   Genes: AXY_16190 or AXY_16200 or AXY_11860 or AXY_16170 or AXY_16180
   KEGG R03270

12. pyruvate:thiamin diphosphate acetaldehydetransferase (decarboxylating) (MNXR59103_i), EC 1.2.4.1, 2.2.1.6, 4.1.1.1
   H(+) + H(+) + pyruvate + Thiamine diphosphate ⇌ CO(2) + 2-Hydroxyethyl-ThPP  (intracellular)
   Genes: AXY_16190 or AXY_16200 or AXY_16450 or AXY_16460 or AXY_11860 or AXY_16170 or AXY_16180
   KEGG R00014

13. pyruvate:ferredoxin 2-oxidoreductase (CoA-acetylating) (MNXR56605_i), EC 1.2.7.-, 1.2.7.1
   H(+) + CO(2) + reduced ferredoxin + acetyl-CoA(4-) ⇌ CoA + oxidized ferredoxin + pyruvate  (intracellular)
   Genes: AXY_03030 or AXY_11860 or AXY_16170 or AXY_16180 or AXY_16190 or AXY_16200
   KEGG R01196

14. ATP:pyruvate 2-O-phosphotransferase (MNXR4545_i), EC 2.7.1.40
   pyruvate + ATP ⇌ H(+) + ADP + phosphoenolpyruvate  (intracellular)
   Genes: AXY_09310
   KEGG R00200

15. 2-phospho-D-glycerate hydro-lyase (phosphoenolpyruvate-forming) (MNXR1898_i), EC 4.2.1.11
   H2O + phosphoenolpyruvate ⇌ 2-phospho-D-glycerate  (intracellular)
   Genes: AXY_18340
   KEGG R00658

16. 2-Phospho-D-glycerate 2,3-phosphomutase (MNXR4195_i), EC 5.4.2.1, 5.4.2.4
   3-phospho-D-glycerate ⇌ 2-phospho-D-glycerate  (intracellular)
   Genes: AXY_12910 or AXY_18350 or AXY_23010
   KEGG R01518

17. ATP:oxaloacetate carboxy-lyase (transphosphorylating;phosphoenolpyruvate-forming) (MNXR4383_i), EC 4.1.1.49
   CO(2) + ADP + phosphoenolpyruvate ⇌ ATP + oxaloacetate  (intracellular)
   Genes: AXY_19320
   KEGG R00341

18. GTP:oxaloacetate carboxy-lyase (adding GTP;phosphoenolpyruvate-forming) (MNXR55831_i), EC 4.1.1.32
   H(+) + oxaloacetate + GTP ⇌ CO(2) + GDP(2-) + phosphoenolpyruvate  (intracellular)
   Genes: AXY_19320
   KEGG R00431

19. ITP:oxaloacetate carboxy-lyase (adding ITP; phosphoenolpyruvate-forming) (MNXR57656_i), EC 4.1.1.32, 4.1.1.49
   H(+) + CO(2) + phosphoenolpyruvate + IDP ⇌ ITP(3-) + oxaloacetate  (intracellular)
   Genes: AXY_19320
   KEGG R00726

20. ATP:D-fructose-6-phosphate 1-phosphotransferase (MNXR39694_i), EC 2.7.1.11
   H(+) + D-fructofuranose 1,6-bisphosphate(4-) + ADP ⇌ ATP + beta-D-fructofuranose 6-phosphate(2-)  (intracellular)
   Genes: AXY_09300 or AXY_19490
   KEGG R00756, R04779

21. alpha-D-Glucose 6-phosphate ketol-isomerase (MNXR35757_i), EC 5.3.1.9
   beta-D-fructofuranose 6-phosphate(2-) ⇌ alpha-D-glucose 6-phosphate(2-)  (intracellular)
   Genes: AXY_08540
   KEGG R02740

22. Protein-N(pai)-phosphohistidine:sugar N(pai)-phosphotransferase (MNXR15133_i), EC 2.7.1.69
   2 H(+) + alpha-D-glucose 6-phosphate(2-) + Protein histidine ⇌ D-glucopyranose + Protein N(pi)-phospho-L-histidine  (intracellular)
   Genes: AXY_05960
   KEGG R02738

23. Protein-N(pai)-phosphohistidine:sugar N(pai)-phosphotransferase (MNXR15929_i), EC 2.7.1.69
   2 H(+) + arbutin 6-phosphate + Protein histidine ⇌ hydroquinone O-beta-D-glucopyranoside + Protein N(pi)-phospho-L-histidine  (intracellular)
   Genes: AXY_05960
   KEGG R05132

24. Protein-N(pai)-phosphohistidine:sugar N(pai)-phosphotransferase (MNXR59641_i), EC 2.7.1.69
   2 H(+) + salicin-6-phosphate + Protein histidine ⇌ salicin + Protein N(pi)-phospho-L-histidine  (intracellular)
   Genes: AXY_05960
   KEGG R04394

25. alpha-D-Glucose 1-phosphate 1,6-phosphomutase (MNXR34277_i), EC 5.4.2.10, 5.4.2.2, 5.4.2.5, 5.4.2.6, 5.4.2.8
   alpha-D-glucose 6-phosphate(2-) ⇌ alpha-D-glucose 1-phosphate(2-)  (intracellular)
   Genes: AXY_19330
   KEGG R00959

26. alpha-D-Glucose 6-phosphate ketol-isomerase (MNXR6501_i), EC 5.1.3.15, 5.3.1.9
   alpha-D-glucose 6-phosphate(2-) ⇌ beta-D-glucose 6-phosphate(2-)  (intracellular)
   Genes: AXY_08540
   KEGG R02739

27. D-glucose-6-phosphate aldose-ketose-isomerase (MNXR31472_i), EC 5.3.1.9
   beta-D-fructofuranose 6-phosphate(2-) ⇌ beta-D-glucose 6-phosphate(2-)  (intracellular)
   Genes: AXY_08540
   KEGG R00771, R03321

28. ATP:beta-D-glucose 6-phosphotransferase (MNXR5673_i), EC 2.7.1.1, 2.7.1.2
   H(+) + beta-D-glucose 6-phosphate(2-) + ADP ⇌ beta-D-glucose + ATP  (intracellular)
   Genes: AXY_11420
   KEGG R01600

29. D-glucose 1-epimerase (MNXR6549_i), EC 5.1.3.3
   beta-D-glucose ⇌ alpha-D-glucose  (intracellular)
   Genes: AXY_21260
   KEGG R01602

30. ATP:alpha-D-glucose 6-phosphotransferase (MNXR14890_i), EC 2.7.1.1, 2.7.1.2
   H(+) + alpha-D-glucose 6-phosphate(2-) + ADP ⇌ ATP + alpha-D-glucose  (intracellular)
   Genes: AXY_11420
   KEGG R01786

31. alpha-D-Glucose 6-phosphate phosphohydrolase (MNXR14892_i), EC 3.1.3.9
   H2O + alpha-D-glucose 6-phosphate(2-) ⇌ phosphate + alpha-D-glucose  (intracellular)
   Genes: AXY_11420
   KEGG R01788

32. Polyphosphate:D-glucose 6-phosphotransferase (MNXR14977_i), EC 2.7.1.63
   an oligophosphate + alpha-D-glucose ⇌ an oligophosphate + alpha-D-glucose 6-phosphate(2-)  (intracellular)
   Genes: AXY_11420
   KEGG R02189

33. Polyphosphate:D-glucose 6-phosphotransferase (MNXR14975_i), EC 2.7.1.63
   beta-D-glucose + an oligophosphate ⇌ an oligophosphate + beta-D-glucose 6-phosphate(2-)  (intracellular)
   Genes: AXY_11420
   KEGG R02187

34. Arbutin 6-phosphate glucohydrolase (MNXR15930_i), EC 3.2.1.86
   H2O + arbutin 6-phosphate ⇌ hydroquinone + beta-D-glucose 6-phosphate(2-)  (intracellular)
   Genes: AXY_05450 or AXY_06920 or AXY_17290 or AXY_21220 or AXY_21840 or AXY_22580
   KEGG R05133

35. Salicin 6-phosphate glucohydrolase (MNXR54928_i), EC 3.2.1.86
   H2O + salicin-6-phosphate ⇌ salicyl alcohol + beta-D-glucose 6-phosphate(2-)  (intracellular)
   Genes: AXY_05450 or AXY_06920 or AXY_17290 or AXY_21220 or AXY_21840 or AXY_22580
   KEGG R05134

36. ADP:D-glucose 6-phosphotransferase (MNXR18585_i), EC 2.7.1.147
   H(+) + AMP + beta-D-glucose 6-phosphate(2-) ⇌ beta-D-glucose + ADP  (intracellular)
   Genes: AXY_11420
   KEGG R09086

37. ADP:D-glucose 6-phosphotransferase (MNXR18584_i), EC 2.7.1.147
   H(+) + AMP + alpha-D-glucose 6-phosphate(2-) ⇌ ADP + alpha-D-glucose  (intracellular)
   Genes: AXY_11420
   KEGG R09085

38. D-Fructose-1,6-bisphosphate 1-phosphohydrolase (MNXR39683_i), EC 3.1.3.11
   H2O + D-fructofuranose 1,6-bisphosphate(4-) ⇌ beta-D-fructofuranose 6-phosphate(2-) + phosphate  (intracellular)
   Genes: AXY_09300 or AXY_19490
   KEGG R00762, R04780

39. ADP:D-fructose-6-phosphate 1-phosphotransferase (MNXR39702_i), EC 2.7.1.146
   H(+) + AMP + D-fructofuranose 1,6-bisphosphate(4-) ⇌ ADP + beta-D-fructofuranose 6-phosphate(2-)  (intracellular)
   Genes: AXY_09300 or AXY_19490
   KEGG R05805, R09084

40. ATP:3-phospho-D-glycerate 1-phosphotransferase (MNXR4189_i), EC 2.7.2.3
   3-phosphonato-D-glyceroyl phosphate(4-) + ADP ⇌ 3-phospho-D-glycerate + ATP  (intracellular)
   Genes: AXY_18370
   KEGG R01512